Cardiolipin Biosynthesis CL(22:5(4Z,7Z,10Z,13Z,16Z)/18:0/20:5(5Z,8Z,11Z,14Z,17Z)/16:0) (SMP0695588)

Organism: Rattus norvegicus
Category: Metabolite Pathway / Metabolic
Propagated by homology from S

Description
Cardiolipin (CL) is an important component of the inner mitochondrial membrane where it constitutes about 20% of the total lipid composition. It is essential for the optimal function of numerous enzymes that are involved in mitochondrial energy metabolism (Wikipedia). Cardiolipin biosynthesis occurs mainly in the mitochondria, but there also exists an alternative synthesis route for CDP-diacylglycerol that takes place in the endoplasmic reticulum. This second route may supplement this pathway. All membrane-localized enzymes are coloured dark green in the image. First, dihydroxyacetone phosphate (or glycerone phosphate) from glycolysis is used by the cytosolic enzyme glycerol-3-phosphate dehydrogenase [NAD(+)] to synthesize sn-glycerol 3-phosphate. Second, the mitochondrial outer membrane enzyme glycerol-3-phosphate acyltransferase esterifies an acyl-group to the sn-1 position of sn-glycerol 3-phosphate to form 1-acyl-sn-glycerol 3-phosphate (lysophosphatidic acid or LPA). Third, the enzyme 1-acyl-sn-glycerol-3-phosphate acyltransferase converts LPA into phosphatidic acid (PA or 1,2-diacyl-sn-glycerol 3-phosphate) by esterifying an acyl-group to the sn-2 position of the glycerol backbone. PA is then transferred to the inner mitochondrial membrane to continue cardiolipin synthesis. Fourth, magnesium-dependent phosphatidate cytidylyltransferase catalyzes the conversion of PA into CDP-diacylglycerol. Fifth, CDP-diacylglycerol--glycerol-3-phosphate 3-phosphatidyltransferase synthesizes phosphatidylglycerophosphate (PGP). Sixth, phosphatidylglycerophosphatase and protein-tyrosine phosphatase dephosphorylates PGP to form phosphatidylglycerol (PG). Last, cardiolipin synthase catalyzes the synthesis of cardiolipin by transferring a phosphatidyl group from a second CDP-diacylglycerol to PG. It requires a divalent metal cation cofactor.

References
PMID 15057822, PMID 22673903, PMID 15489334, PMID 15632090